One subsystem of model_uvarum (saranicolesousa/S4WC), a genome-scale metabolic model of an organism or community that the file does not name: 7 reactions and 6 genes.
The model file names no subsystems; reactions are grouped by the subsystem or pathway that their identifiers have in BiGG, VMH, KEGG or MetaCyc, so a group may be only a fragment of its pathway.

reaction | equation | compartment | EC | gene rule | PMID
Ethanolamine kinase | ATP + Ethanolamine => ADP + Ethanolamine phosphate + H+ | cytosol | 2.7.1.82 | EKI1 [GMM41940.1] | -
Phosphoethanolamine cytidyltransferase | CTP + Ethanolamine phosphate + H+ => CDP-ethanolamine + Diphosphate | cytosol | 2.7.7.14 | GMM41628.1 | -
Glycerophosphodiester phosphodiesterase (Glycerophosphoinositol) | Sn-Glycero-3-phospho-1-inositol + H2O => Glycerol 3-phosphate + H+ + Myo-Inositol | cytosol | 3.1.4.44 | GMM42794.1 | -
Glycerophosphodiester phosphodiesterase (Glycerophosphocholine) | Sn-Glycero-3-phosphocholine + H2O => Choline + Glycerol 3-phosphate + H+ | cytosol | 3.1.4.46, 3.1.4.2 | GMM39793.1 | -
Choline kinase | ATP + Choline => ADP + Choline phosphate + H+ | cytosol | 2.7.1.32 | EKI1 [GMM41940.1] | -
Choline phosphate cytididyltransferase | Choline phosphate + CTP + H+ => CDP-choline + Diphosphate | cytosol | 2.7.7.15 | PCT1 [GMM40883.1] | -
Glycerol 3 phosphate dehydrogenase  NAD | Dihydroxyacetone phosphate + H+ + NADH => Glycerol 3-phosphate + NAD+ | cytosol | 1.1.1.8, 1.1.1.94 | GPD1 [GMM41064.1] | -

Subsystem: Glycerophospholipid metabolism